C4 photosynthetic carbon assimilation cycle, NAD-ME type in Ectocarpus
Subsystem of phaeogem Ectocarpus sp2 MALE, a genome-scale metabolic model of Ectocarpus. It holds 9 reactions and 23 genes.

1. (S)-Malate:NADP+ oxidoreductase(oxaloacetate-decarboxylating)
   (S)-malate + NAD+ => NADH + pyruvate + CO2  (cytosol)
   Genes: (Ecto_sp2_M_contig2849_7760_1) or (Ecto_sp2_M_contig133_2364_1) or (Ecto_sp2_M_contig921_16158_1) or (Ecto_sp2_M_contig14009_2819_1)

2. L-Alanine:2-oxoglutarate aminotransferase
   2-oxoglutarate + L-alanine <=> L-glutamate + pyruvate  (cytosol)
   Genes: (Ecto_sp2_M_contig1939_5257_1) or (Ecto_sp2_M_contig167_4179_1)

3. L-Aspartate:2-oxoglutarate aminotransferase
   L-aspartate + 2-oxoglutarate <=> oxaloacetate + L-glutamate  (cytosol)
   Genes: (Ecto_sp2_M_contig131_2240_1) or (Ecto_sp2_M_contig1428_2985_1) or (Ecto_sp2_M_contig253_7042_1) or (Ecto_sp2_M_contig869_15672_1)

4. L-Aspartate:2-oxoglutarate aminotransferase
   2-oxoglutarate + L-aspartate <=> oxaloacetate + L-glutamate  (cytosol)
   Genes: (Ecto_sp2_M_contig131_2240_1) or (Ecto_sp2_M_contig1428_2985_1) or (Ecto_sp2_M_contig253_7042_1)

5. L-Alanine:2-oxoglutarate aminotransferase
   2-oxoglutarate + L-alanine <=> L-glutamate + pyruvate  (cytosol)
   Genes: (Ecto_sp2_M_contig1939_5257_1) or (Ecto_sp2_M_contig167_4179_1)

6. ATP:pyruvate,orthophosphate phosphotransferase
   pyruvate + phosphate + ATP <=> H+ + phosphoenolpyruvate + AMP + diphosphate  (cytosol)
   Genes: Ecto_sp2_M_contig4668_10892_1

7. phosphoenolpyruvate carboxylase
   phosphoenolpyruvate + hydrogencarbonate => phosphate + oxaloacetate  (cytosol)
   Genes: Ecto_sp2_M_contig1619_3937_1

8. (S)-malate:NAD+ oxidoreductase
   (S)-malate + NAD+ <=> oxaloacetate + NADH + H+  (cytosol)
   Genes: (Ecto_sp2_M_contig5349_11898_1) or (Ecto_sp2_M_contig249_6922_1) or (Ecto_sp2_M_contig852_15530_1) or (Ecto_sp2_M_contig2484_6907_1) or (Ecto_sp2_M_contig930_16236_1) or (Ecto_sp2_M_contig2484_6907_1 and Ecto_sp2_M_contig930_16236_1)

9. Carbonic acid hydro-lyase
   hydrogencarbonate + H+ <=> CO2 + H2O  (cytosol)
   Genes: (Ecto_sp2_M_contig9269_16202_1) or (Ecto_sp2_M_contig15256_3489_1) or (Ecto_sp2_M_contig8819_15803_1) or (Ecto_sp2_M_contig4259_10314_1) or (Ecto_sp2_M_contig519_11665_1) or (Ecto_sp2_M_contig2184_6098_1 and Ecto_sp2_M_contig4259_10314_1) or (Ecto_sp2_M_contig2184_6098_1) or (Ecto_sp2_M_contig9269_16202_1 and Ecto_sp2_M_contig8819_15803_1)

Genes: Ecto_sp2_M_contig2849_7760_1, Ecto_sp2_M_contig133_2364_1, Ecto_sp2_M_contig921_16158_1, Ecto_sp2_M_contig14009_2819_1, Ecto_sp2_M_contig1939_5257_1, Ecto_sp2_M_contig167_4179_1, Ecto_sp2_M_contig131_2240_1, Ecto_sp2_M_contig1428_2985_1, Ecto_sp2_M_contig253_7042_1, Ecto_sp2_M_contig869_15672_1, Ecto_sp2_M_contig5349_11898_1, Ecto_sp2_M_contig249_6922_1, Ecto_sp2_M_contig852_15530_1, Ecto_sp2_M_contig2484_6907_1, Ecto_sp2_M_contig930_16236_1, Ecto_sp2_M_contig1619_3937_1, Ecto_sp2_M_contig4668_10892_1, Ecto_sp2_M_contig9269_16202_1, Ecto_sp2_M_contig15256_3489_1, Ecto_sp2_M_contig8819_15803_1, Ecto_sp2_M_contig4259_10314_1, Ecto_sp2_M_contig519_11665_1, Ecto_sp2_M_contig2184_6098_1